Caprolactam degradation in Stenotrophomonas maltophilia (strain K279a)
Subsystem of Path2Models BMID000000141348, a genome-scale metabolic model of Stenotrophomonas maltophilia (strain K279a). It holds 2 reactions and 2 genes.
The model assigns no subsystems; reactions are grouped by the KEGG pathway of their KEGG reaction, so a group may be only a fragment of its pathway. Arrows are two-way because the pipeline did not curate directions.

reaction | equation | compartment | EC | gene rule | PMID
MNXR60328_i: (S)-3-hydroxyacyl-CoA:NAD+ oxidoreductase | H(+) + NADH(2-) + 3-oxoadipyl-CoA(5-) <-> 3-hydroxyadipyl-CoA + NAD(+) | intracellular | 1.1.1.157, 1.1.1.35 | Smlt3556 or MetaCyc_GJE8_3442_MONOMER | -
MNXR60329_i: (3S)-3-hydroxyacyl-CoA hydro-lyase | H2O + 2,3-didehydroadipoyl-CoA <-> 3-hydroxyadipyl-CoA | intracellular | 4.2.1.17 | Smlt3556 | -

Genes: Smlt3556, MetaCyc_GJE8_3442_MONOMER